A KEGG organism pathway
Organism: Rhodococcus pyridinivorans TG9 (Prokaryotes > Bacteria > Actinomycetota > Rhodococcus)
Genes are placed on KEGG's reference pathway by orthology. The organism may not use every step.

Reaction sequence 1
(1) D-Glucose 1-phosphate => dTDP-glucose. dTTP + D-Glucose 1-phosphate <=> Diphosphate + dTDP-glucose (R02328, EC 2.7.7.24). Catalysed by glucose-1-phosphate thymidylyltransferase: rfbA (CEJ39_03980).
(2) dTDP-glucose => dTDP-4-oxo-6-deoxy-D-glucose. dTDP-glucose <=> dTDP-4-oxo-6-deoxy-D-glucose + H2O (R06513, EC 4.2.1.46). Catalysed by dTDP-glucose 4,6-dehydratase: rfbB (CEJ39_03985).
(3) dTDP-4-oxo-6-deoxy-D-glucose <=> dTDP-4-dehydro-beta-L-rhamnose (R06514, EC 5.1.3.13). Catalysed by dTDP-4-dehydrorhamnose 3,5-epimerase: rfbC (CEJ39_03975).
(4) dTDP-4-dehydro-beta-L-rhamnose => dTDP-L-rhamnose. dTDP-L-rhamnose + NADP+ <=> dTDP-4-dehydro-beta-L-rhamnose + NADPH + H+ (R02777, EC 1.1.1.133). Catalysed by dTDP-4-dehydrorhamnose reductase: rfbD (CEJ39_18605).

Further reactions
- D-Glucose 1-phosphate <=> D-Glucose 6-phosphate (R08639, EC 5.4.2.2). Catalysed by phosphoglucomutase: CEJ39_18130.
- D-Glucose 6-phosphate <=> 1D-myo-Inositol 3-phosphate (R07324, EC 5.5.1.4). Catalysed by myo-inositol-1-phosphate synthase: CEJ39_02500.
- 1D-myo-Inositol 3-phosphate => myo-Inositol. 1D-myo-Inositol 3-phosphate + H2O <=> myo-Inositol + Orthophosphate (R01187, EC 3.1.3.25). Catalysed by myo-inositol-1(or 4)-monophosphatase: CEJ39_16030, CEJ39_12535.
- D-Glucose => D-Glucose 6-phosphate. ATP + D-Glucose <=> ADP + D-Glucose 6-phosphate (R00299, EC 2.7.1.2). Catalysed by glucokinase: CEJ39_22460, CEJ39_16535.

This pathway is Streptomycin biosynthesis - Rhodococcus pyridinivorans TG9.
KEGG pathway rby00521
Class: Metabolism > Biosynthesis of other secondary metabolites

Modules complete in this genome
- dTDP-L-Rha biosynthesis, Glc-1P => dTDP-L-Rha (M00793)
